AGORA2 Actinobacillus pleuropneumoniae serovar 10 str D13039: Thiamine metabolism
Organism: Actinobacillus pleuropneumoniae serovar 10 str D13039
9 reactions and 14 genes.

- Adenylyl-[ThiS protein] + S-sulfanylcysteine-[IscS protein] + Nicotinamide adenine dinucleotide phosphate - reduced ⇌ AMP + HS-[IscS protein] + Nicotinamide adenine dinucleotide phosphate + Thiocarboxy-[ThiS protein] in the cytosol. tRNA uracil 4-sulfurtransferase, encoded by 754259.3.1132_20.peg.
- 1-deoxy-D-xylulose 5-phosphate + Iminoglycine + Thiocarboxy-[ThiS protein] ⇌ 2-[(2R,5Z)-2-Carboxy-4-methylthiazol-5(2H)-ylidene]ethyl phosphate + 2 Water + proton + [ThiS protein] in the cytosol. Thiazole synthase, encoded by 754259.3.559.peg or 754259.3.560.peg or 754259.3.561.peg.
- ATP + L-cysteine + 1-deoxy-D-xylulose 5-phosphate + L-tyrosine → 4-Hydroxy-benzyl alcohol + 4-Methyl-5-(2-phosphoethyl)-thiazole + L-alanine + AMP + Carbon dioxide + Water + proton + Diphosphate in the cytosol. thiazole phosphate synthesis, encoded by unknown gene and WP_005612540.1 and unknown genes and APPSER10_RS02680 and unknown gene.
- ATP + Thiamin → ADP + proton + Thiamin monophosphate in the cytosol. thiamine kinase (EC 2.7.1.89), encoded by APPSER10_RS00755.
- ATP + Thiamin monophosphate → ADP + Thiamine diphosphate in the cytosol. thiamine-phosphate kinase (EC 2.7.4.16), encoded by WP_043995046.1 or APPSER10_RS01145.
- 2-Methyl-4-amino-5-hydroxymethylpyrimidine diphosphate + 4-Methyl-5-[2-(phosphonooxy)ethyl]-1,3-thiazole-2-carboxylate + 2 proton ⇌ Carbon dioxide + Diphosphate + Thiamin monophosphate in the cytosol. Thiamine-phosphate diphosphorylase, encoded by 754259.3.566_5.peg.
- Water + Thiamin → 4-Amino-5-hydroxymethyl-2-methylpyrimidine + 4-Methyl-5-(2-hydroxyethyl)-thiazole + proton in the cytosol. thiaminase (EC 3.5.99.2), encoded by APPSER10_RS09115 or WP_005613319.1.
- 4-Amino-5-hydroxymethyl-2-methylpyrimidine + ATP → 4-Amino-2-methyl-5-phosphomethylpyrimidine + ADP + proton in the cytosol. hydroxymethylpyrimidine kinase (ATP) (EC 2.7.1.49), encoded by APPSER10_RS02705.
- 4-Amino-2-methyl-5-phosphomethylpyrimidine + ATP → 2-Methyl-4-amino-5-hydroxymethylpyrimidine diphosphate + ADP in the cytosol. phosphomethylpyrimidine kinase (EC 2.7.4.7), encoded by 754259.3.565_18.peg.

Genes: 754259.3.559.peg, 754259.3.560.peg, 754259.3.561.peg, APPSER10_RS02705, 754259.3.565_18.peg, 754259.3.1132_20.peg, WP_005612540.1, APPSER10_RS02680, APPSER10_RS00755, APPSER10_RS09115, WP_005613319.1, WP_043995046.1, APPSER10_RS01145, 754259.3.566_5.peg